One subsystem of MAGs_co_1366 (ParkinsonLab/ChickenGIT_modeling), a genome-scale metabolic model of an organism or community that the file does not name: 3 reactions and 2 genes.

1. 2-Phospho-D-glycerate 2,3-phosphomutase, EC 5.4.2.12
   2-Phospho-D-glycerate ⇌ 3-Phosphoglycerate  (cytosol)
   Genes: MAGs_co_1366_fna37_1532_9

2. 5,10-Methylenetetrahydrofolate:glycine hydroxymethyltransferase, EC 2.1.2.1
   H2O + Glycine + 5-10-Methylenetetrahydrofolate ⇌ L-Serine + Tetrahydrofolate  (cytosol)
   Genes: MAGs_co_1366_fna39_7365_8639

3. 5,10-methylenetetrahydromethanopterin:glycine hydroxymethyltransferase, EC 2.1.2.1
   L-Serine + H4MPT → H2O + Glycine + 5,10-Methylenetetrahydromethanopterin  (cytosol)
   Genes: MAGs_co_1366_fna39_7365_8639 Closed in the default model.

Genes: MAGs_co_1366_fna39_7365_8639, MAGs_co_1366_fna37_1532_9

Subsystem: photorespiration II